bin38_SPAdes_re-assembly_contigs.fa_assembly.RAST.mdl (vicru93/Community-scale-metabolic-modelling-in-AD): Glycolysis / Gluconeogenesis
Organism: an organism or community that the file does not name
17 reactions and 59 genes.
The model file names no subsystems; reactions are grouped by the subsystem or pathway that their identifiers have in BiGG, VMH, KEGG or MetaCyc, so a group may be only a fragment of its pathway.

1. GTP:oxaloacetate carboxy-lyase (adding GTP;phosphoenolpyruvate-forming), EC 4.1.1.32
   Oxaloacetate + GTP => CO2 + GDP + Phosphoenolpyruvate  (cytosol)
   Genes: bin38_SPAdes_re-assembly_contigs.fa_assembly.RAST.CDS.1850 and bin38_SPAdes_re-assembly_contigs.fa_assembly.RAST.CDS.1400_mRNA and bin38_SPAdes_re-assembly_contigs.fa_assembly.RAST.CDS.1400 and bin38_SPAdes_re-assembly_contigs.fa_assembly.RAST.CDS.1850_mRNA
   Rhea 10391; KEGG R00431; MetaNetX MNXR102487

2. 2-phospho-D-glycerate hydro-lyase (phosphoenolpyruvate-forming), EC 4.2.1.11
   2-Phospho-D-glycerate <=> H2O + Phosphoenolpyruvate  (cytosol)
   Genes: bin38_SPAdes_re-assembly_contigs.fa_assembly.RAST.CDS.1254 and bin38_SPAdes_re-assembly_contigs.fa_assembly.RAST.CDS.1254_mRNA
   Rhea 10167; KEGG R00658; MetaNetX MNXR97932

3. D-glyceraldehyde-3-phosphate aldose-ketose-isomerase, EC 5.3.1.1
   Glyceraldehyde3-phosphate <=> Glycerone-phosphate  (cytosol)
   Genes: bin38_SPAdes_re-assembly_contigs.fa_assembly.RAST.CDS.1250_mRNA and bin38_SPAdes_re-assembly_contigs.fa_assembly.RAST.CDS.1250
   Rhea 18588; KEGG R01015; MetaNetX MNXR104918

4. glycogen synthase (ADPGlc), EC 2.4.1.21
   ADPglucose + glycogen(n-1) <=> ADP + Glycogen  (cytosol)
   Genes: bin38_SPAdes_re-assembly_contigs.fa_assembly.RAST.CDS.1367_mRNA and bin38_SPAdes_re-assembly_contigs.fa_assembly.RAST.CDS.1367
   MetaNetX MNXR135832

5. 2-Phospho-D-glycerate 2,3-phosphomutase, EC 5.4.2.1, 5.4.2.11, 5.4.2.12
   2-Phospho-D-glycerate <=> 3-Phosphoglycerate  (cytosol)
   Genes: bin38_SPAdes_re-assembly_contigs.fa_assembly.RAST.CDS.1018 and bin38_SPAdes_re-assembly_contigs.fa_assembly.RAST.CDS.767_mRNA and bin38_SPAdes_re-assembly_contigs.fa_assembly.RAST.CDS.1543_mRNA and bin38_SPAdes_re-assembly_contigs.fa_assembly.RAST.CDS.1018_mRNA and bin38_SPAdes_re-assembly_contigs.fa_assembly.RAST.CDS.1543 and bin38_SPAdes_re-assembly_contigs.fa_assembly.RAST.CDS.767
   Rhea 15904; KEGG R01518; MetaNetX MNXR102547, MNXR133115

6. ATP:3-phospho-D-glycerate 1-phosphotransferase, EC 2.7.2.3
   ATP + 3-Phosphoglycerate <=> ADP + 1,3-Bisphospho-D-glycerate  (cytosol)
   Genes: bin38_SPAdes_re-assembly_contigs.fa_assembly.RAST.CDS.2030 and bin38_SPAdes_re-assembly_contigs.fa_assembly.RAST.CDS.2030_mRNA
   Rhea 14804; KEGG R01512; MetaNetX MNXR102538, MNXR141087

7. 3-Phospho-D-glyceroyl phosphate phosphohydrolase, EC 3.6.1.7
   H2O + 1,3-Bisphospho-D-glycerate => Phosphate + H+ + 3-Phosphoglycerate  (cytosol)
   Genes: bin38_SPAdes_re-assembly_contigs.fa_assembly.RAST.CDS.1579 and bin38_SPAdes_re-assembly_contigs.fa_assembly.RAST.CDS.1579_mRNA
   KEGG R01515; MetaNetX MNXR95410, MNXR141892

8. Ethanol:NAD+ oxidoreductase, EC 1.1.1.1, 1.1.1.71
   NAD + Ethanol <=> NADH + H+ + Acetaldehyde  (cytosol)
   Genes: bin38_SPAdes_re-assembly_contigs.fa_assembly.RAST.CDS.2260_mRNA and bin38_SPAdes_re-assembly_contigs.fa_assembly.RAST.CDS.832 and bin38_SPAdes_re-assembly_contigs.fa_assembly.RAST.CDS.832_mRNA and bin38_SPAdes_re-assembly_contigs.fa_assembly.RAST.CDS.2260
   Rhea 25293; KEGG R00754; MetaNetX MNXR95725

9. D-glucose-6-phosphate aldose-ketose-isomerase, EC 5.3.1.9
   D-glucose-6-phosphate <=> D-fructose-6-phosphate  (cytosol)
   Genes: bin38_SPAdes_re-assembly_contigs.fa_assembly.RAST.CDS.756 and bin38_SPAdes_re-assembly_contigs.fa_assembly.RAST.CDS.756_mRNA and bin38_SPAdes_re-assembly_contigs.fa_assembly.RAST.CDS.556_mRNA and bin38_SPAdes_re-assembly_contigs.fa_assembly.RAST.CDS.556 and bin38_SPAdes_re-assembly_contigs.fa_assembly.RAST.CDS.1606_mRNA and bin38_SPAdes_re-assembly_contigs.fa_assembly.RAST.CDS.1606
   KEGG R00771; MetaNetX MNXR138699

10. D-glucose 1-epimerase, EC 5.1.3.3
   D-Glucose <=> beta-D-Glucose  (cytosol)
   Genes: bin38_SPAdes_re-assembly_contigs.fa_assembly.RAST.CDS.2181 and bin38_SPAdes_re-assembly_contigs.fa_assembly.RAST.CDS.2181_mRNA
   KEGG R01602; MetaNetX MNXR107082, MNXR134274

11. pyruvate:ferredoxin 2-oxidoreductase (CoA-acetylating), EC 1.2.7.-, 1.2.7.1
   CoA + Pyruvate + 2 Oxidizedferredoxin => CO2 + Acetyl-CoA + H+ + 2 Reducedferredoxin  (cytosol)
   Genes: (bin38_SPAdes_re-assembly_contigs.fa_assembly.RAST.CDS.2401 and bin38_SPAdes_re-assembly_contigs.fa_assembly.RAST.CDS.1324 and bin38_SPAdes_re-assembly_contigs.fa_assembly.RAST.CDS.711 and bin38_SPAdes_re-assembly_contigs.fa_assembly.RAST.CDS.1809) or (bin38_SPAdes_re-assembly_contigs.fa_assembly.RAST.CDS.1808 and bin38_SPAdes_re-assembly_contigs.fa_assembly.RAST.CDS.1325 and bin38_SPAdes_re-assembly_contigs.fa_assembly.RAST.CDS.2400) or (bin38_SPAdes_re-assembly_contigs.fa_assembly.RAST.CDS.1326 and bin38_SPAdes_re-assembly_contigs.fa_assembly.RAST.CDS.2420)
   KEGG R01196; MetaNetX MNXR103066

12. Acetate:CoA ligase (ADP-forming), EC 6.2.1.13
   ADP + Phosphate + Acetyl-CoA => ATP + CoA + Acetate  (cytosol)
   Genes: bin38_SPAdes_re-assembly_contigs.fa_assembly.RAST.CDS.1051 and bin38_SPAdes_re-assembly_contigs.fa_assembly.RAST.CDS.1051_mRNA
   Rhea 15084; KEGG R00229; MetaNetX MNXR106436

13. ATP:alpha-D-glucose 6-phosphotransferase, EC 2.7.1.1, 2.7.1.2
   ATP + ALPHA-D-GLUCOSE <=> ADP + H+ + 6-O-phosphonato-alpha-D-glucopyranose  (cytosol)
   Genes: bin38_SPAdes_re-assembly_contigs.fa_assembly.RAST.CDS.1826 and bin38_SPAdes_re-assembly_contigs.fa_assembly.RAST.CDS.1826_mRNA
   KEGG R01786; MetaNetX MNXR100284

14. 2-(alpha-Hydroxyethyl)thiamine diphosphate:lipoamide, EC 1.2.4.1
   Lipoamide + 2-Hydroxyethyl-ThPP => TPP + S-Acetyldihydrolipoamide  (cytosol)
   Genes: bin38_SPAdes_re-assembly_contigs.fa_assembly.RAST.CDS.292_mRNA and bin38_SPAdes_re-assembly_contigs.fa_assembly.RAST.CDS.757 and bin38_SPAdes_re-assembly_contigs.fa_assembly.RAST.CDS.291 and bin38_SPAdes_re-assembly_contigs.fa_assembly.RAST.CDS.291_mRNA and bin38_SPAdes_re-assembly_contigs.fa_assembly.RAST.CDS.292 and bin38_SPAdes_re-assembly_contigs.fa_assembly.RAST.CDS.757_mRNA
   KEGG R03270; MetaNetX MNXR108063, MNXR102429

15. pyruvate:thiamin diphosphate acetaldehydetransferase (decarboxylating), EC 1.2.4.1, 4.1.1.1, 2.2.1.6
   Pyruvate + TPP + H+ => CO2 + 2-Hydroxyethyl-ThPP  (cytosol)
   Genes: (bin38_SPAdes_re-assembly_contigs.fa_assembly.RAST.CDS.292_mRNA and bin38_SPAdes_re-assembly_contigs.fa_assembly.RAST.CDS.757 and bin38_SPAdes_re-assembly_contigs.fa_assembly.RAST.CDS.291 and bin38_SPAdes_re-assembly_contigs.fa_assembly.RAST.CDS.291_mRNA and bin38_SPAdes_re-assembly_contigs.fa_assembly.RAST.CDS.292 and bin38_SPAdes_re-assembly_contigs.fa_assembly.RAST.CDS.757_mRNA) or (bin38_SPAdes_re-assembly_contigs.fa_assembly.RAST.CDS.166_mRNA and bin38_SPAdes_re-assembly_contigs.fa_assembly.RAST.CDS.166)
   KEGG R00014; MetaNetX MNXR102428

16. acetyl-CoA:enzyme N6-(dihydrolipoyl)lysine S-acetyltransferase, EC 2.3.1.12
   CoA + S-Acetyldihydrolipoamide => Acetyl-CoA + Dihydrolipoamide  (cytosol)
   Genes: bin38_SPAdes_re-assembly_contigs.fa_assembly.RAST.CDS.566_mRNA and bin38_SPAdes_re-assembly_contigs.fa_assembly.RAST.CDS.566 and bin38_SPAdes_re-assembly_contigs.fa_assembly.RAST.CDS.758_mRNA and bin38_SPAdes_re-assembly_contigs.fa_assembly.RAST.CDS.758
   KEGG R02569; MetaNetX MNXR107584, MNXR102430

17. Dihydrolipoamide:NAD+ oxidoreductase, EC 1.8.1.4
   NAD + Dihydrolipoamide <=> NADH + H+ + Lipoamide  (cytosol)
   Genes: bin38_SPAdes_re-assembly_contigs.fa_assembly.RAST.CDS.759 and bin38_SPAdes_re-assembly_contigs.fa_assembly.RAST.CDS.759_mRNA
   Rhea 33062; KEGG R01698; MetaNetX MNXR100066

Genes: bin38_SPAdes_re-assembly_contigs.fa_assembly.RAST.CDS.292_mRNA, bin38_SPAdes_re-assembly_contigs.fa_assembly.RAST.CDS.757, bin38_SPAdes_re-assembly_contigs.fa_assembly.RAST.CDS.291, bin38_SPAdes_re-assembly_contigs.fa_assembly.RAST.CDS.291_mRNA, bin38_SPAdes_re-assembly_contigs.fa_assembly.RAST.CDS.292, bin38_SPAdes_re-assembly_contigs.fa_assembly.RAST.CDS.757_mRNA, bin38_SPAdes_re-assembly_contigs.fa_assembly.RAST.CDS.1051, bin38_SPAdes_re-assembly_contigs.fa_assembly.RAST.CDS.1051_mRNA, bin38_SPAdes_re-assembly_contigs.fa_assembly.RAST.CDS.1850, bin38_SPAdes_re-assembly_contigs.fa_assembly.RAST.CDS.1400_mRNA, bin38_SPAdes_re-assembly_contigs.fa_assembly.RAST.CDS.1400, bin38_SPAdes_re-assembly_contigs.fa_assembly.RAST.CDS.1850_mRNA, bin38_SPAdes_re-assembly_contigs.fa_assembly.RAST.CDS.1250_mRNA, bin38_SPAdes_re-assembly_contigs.fa_assembly.RAST.CDS.1250, bin38_SPAdes_re-assembly_contigs.fa_assembly.RAST.CDS.1367_mRNA, bin38_SPAdes_re-assembly_contigs.fa_assembly.RAST.CDS.1367, bin38_SPAdes_re-assembly_contigs.fa_assembly.RAST.CDS.566_mRNA, bin38_SPAdes_re-assembly_contigs.fa_assembly.RAST.CDS.566, bin38_SPAdes_re-assembly_contigs.fa_assembly.RAST.CDS.758_mRNA, bin38_SPAdes_re-assembly_contigs.fa_assembly.RAST.CDS.758, bin38_SPAdes_re-assembly_contigs.fa_assembly.RAST.CDS.2030, bin38_SPAdes_re-assembly_contigs.fa_assembly.RAST.CDS.2030_mRNA, bin38_SPAdes_re-assembly_contigs.fa_assembly.RAST.CDS.1018, bin38_SPAdes_re-assembly_contigs.fa_assembly.RAST.CDS.767_mRNA, bin38_SPAdes_re-assembly_contigs.fa_assembly.RAST.CDS.1543_mRNA, bin38_SPAdes_re-assembly_contigs.fa_assembly.RAST.CDS.1018_mRNA, bin38_SPAdes_re-assembly_contigs.fa_assembly.RAST.CDS.1543, bin38_SPAdes_re-assembly_contigs.fa_assembly.RAST.CDS.767, bin38_SPAdes_re-assembly_contigs.fa_assembly.RAST.CDS.1579, bin38_SPAdes_re-assembly_contigs.fa_assembly.RAST.CDS.1579_mRNA, bin38_SPAdes_re-assembly_contigs.fa_assembly.RAST.CDS.2260_mRNA, bin38_SPAdes_re-assembly_contigs.fa_assembly.RAST.CDS.832, bin38_SPAdes_re-assembly_contigs.fa_assembly.RAST.CDS.832_mRNA, bin38_SPAdes_re-assembly_contigs.fa_assembly.RAST.CDS.2260, bin38_SPAdes_re-assembly_contigs.fa_assembly.RAST.CDS.166_mRNA, bin38_SPAdes_re-assembly_contigs.fa_assembly.RAST.CDS.166, bin38_SPAdes_re-assembly_contigs.fa_assembly.RAST.CDS.1254, bin38_SPAdes_re-assembly_contigs.fa_assembly.RAST.CDS.1254_mRNA, bin38_SPAdes_re-assembly_contigs.fa_assembly.RAST.CDS.756, bin38_SPAdes_re-assembly_contigs.fa_assembly.RAST.CDS.756_mRNA, bin38_SPAdes_re-assembly_contigs.fa_assembly.RAST.CDS.556_mRNA, bin38_SPAdes_re-assembly_contigs.fa_assembly.RAST.CDS.556, bin38_SPAdes_re-assembly_contigs.fa_assembly.RAST.CDS.1606_mRNA, bin38_SPAdes_re-assembly_contigs.fa_assembly.RAST.CDS.1606, bin38_SPAdes_re-assembly_contigs.fa_assembly.RAST.CDS.759, bin38_SPAdes_re-assembly_contigs.fa_assembly.RAST.CDS.759_mRNA, bin38_SPAdes_re-assembly_contigs.fa_assembly.RAST.CDS.2181, bin38_SPAdes_re-assembly_contigs.fa_assembly.RAST.CDS.2181_mRNA, bin38_SPAdes_re-assembly_contigs.fa_assembly.RAST.CDS.2401, bin38_SPAdes_re-assembly_contigs.fa_assembly.RAST.CDS.1324, bin38_SPAdes_re-assembly_contigs.fa_assembly.RAST.CDS.711, bin38_SPAdes_re-assembly_contigs.fa_assembly.RAST.CDS.1809, bin38_SPAdes_re-assembly_contigs.fa_assembly.RAST.CDS.1808, bin38_SPAdes_re-assembly_contigs.fa_assembly.RAST.CDS.1325, bin38_SPAdes_re-assembly_contigs.fa_assembly.RAST.CDS.2400, bin38_SPAdes_re-assembly_contigs.fa_assembly.RAST.CDS.1326, bin38_SPAdes_re-assembly_contigs.fa_assembly.RAST.CDS.2420, bin38_SPAdes_re-assembly_contigs.fa_assembly.RAST.CDS.1826, bin38_SPAdes_re-assembly_contigs.fa_assembly.RAST.CDS.1826_mRNA